Cardiolipin Biosynthesis CL(18:1(11Z)/22:5(7Z,10Z,13Z,16Z,19Z)/22:6(4Z,7Z,10Z,13Z,16Z,19Z)/22:6(4Z,7Z,10Z,13Z,16Z,19Z)) (SMP0079049, PW080065)

Organism: Bos taurus
Category: Metabolic

Description
Cardiolipin (CL) is an important component of the inner mitochondrial membrane where it constitutes about 20% of the total lipid composition. It is essential for the optimal function of numerous enzymes that are involved in mitochondrial energy metabolism. (Wikipedia) Cardiolipin biosynthesis occurs mainly in the mitochondria, but there also exists an alternative synthesis route for CDP-diacylglycerol that takes place in the endoplasmic reticulum. This second route may supplement this pathway. All membrane-localized enzymes are coloured dark green in the image. First, dihydroxyacetone phosphate (or glycerone phosphate) from glycolysis is used by the cytosolic enzyme glycerol-3-phosphate dehydrogenase [NAD(+)] to synthesize sn-glycerol 3-phosphate. Second, the mitochondrial outer membrane enzyme glycerol-3-phosphate acyltransferase esterifies an acyl-group to the sn-1 position of sn-glycerol 3-phosphate to form 1-acyl-sn-glycerol 3-phosphate (lysophosphatidic acid or LPA). Third, the enzyme 1-acyl-sn-glycerol-3-phosphate acyltransferase converts LPA into phosphatidic acid (PA or 1,2-diacyl-sn-glycerol 3-phosphate) by esterifying an acyl-group to the sn-2 position of the glycerol backbone. PA is then transferred to the inner mitochondrial membrane to continue cardiolipin synthesis. Fourth, magnesium-dependent phosphatidate cytidylyltransferase catalyzes the conversion of PA into CDP-diacylglycerol. Fifth, CDP-diacylglycerol--glycerol-3-phosphate 3-phosphatidyltransferase synthesizes phosphatidylglycerophosphate (PGP). Sixth, phosphatidylglycerophosphatase and protein-tyrosine phosphatase dephosphorylates PGP to form phosphatidylglycerol (PG). Last, cardiolipin synthase catalyzes the synthesis of cardiolipin by transferring a phosphatidyl group from a second CDP-diacylglycerol to PG. It requires a divalent metal cation cofactor.

Steps
1. NADH + Dihydroxyacetone phosphate + Hydrogen Ion => NAD + Glycerol 3-phosphate; enzyme: Glycerol-3-phosphate dehydrogenase [NAD(+)], cytoplasmic (GPD1)
2. Glycerol 3-phosphate + cis-Vaccenoyl-CoA => Coenzyme A + LPA(18:1(11Z)/0:0); enzyme: Dihydroxyacetone phosphate acyltransferase (GNPAT)
3. Clupanodonoyl-CoA + LPA(18:1(11Z)/0:0) => Coenzyme A + PA(18:1(11Z)/22:5(7Z,10Z,13Z,16Z,19Z)); enzyme: 1-acyl-sn-glycerol-3-phosphate acyltransferase delta (AGPAT4)
4. Transport: PA(18:1(11Z)/22:5(7Z,10Z,13Z,16Z,19Z)) [Mitochondrial Outer Membrane] => PA(18:1(11Z)/22:5(7Z,10Z,13Z,16Z,19Z)) [Mitochondrial Inner Membrane]
5. Cytidine triphosphate + PA(18:1(11Z)/22:5(7Z,10Z,13Z,16Z,19Z)) => CDP-DG(18:1(11Z)/22:5(7Z,10Z,13Z,16Z,19Z)) + Pyrophosphate; enzyme: Phosphatidate cytidylyltransferase 2 (CDS2); EC 2.7.7.41
6. CDP-DG(18:1(11Z)/22:5(7Z,10Z,13Z,16Z,19Z)) + Glycerol 3-phosphate => Cytidine monophosphate + PGP(18:1(11Z)/22:5(7Z,10Z,13Z,16Z,19Z)); enzyme: CDP-diacylglycerol--glycerol-3-phosphate 3-phosphatidyltransferase, mitochondrial (PGS1); EC 2.7.8.5
7. Water + PGP(18:1(11Z)/22:5(7Z,10Z,13Z,16Z,19Z)) => Phosphate + PG(18:1(11Z)/22:5(7Z,10Z,13Z,16Z,19Z)); enzyme: Protein tyrosine phosphatase, mitochondrial 1 (PTPMT1)
8. PG(18:1(11Z)/22:5(7Z,10Z,13Z,16Z,19Z)) + CDP-DG(22:6(4Z,7Z,10Z,13Z,16Z,19Z)/22:6(4Z,7Z,10Z,13Z,16Z,19Z)) => Cytidine monophosphate + CL(18:1(11Z)/22:5(7Z,10Z,13Z,16Z,19Z)/22:6(4Z,7Z,10Z,13Z,16Z,19Z)/22:6(4Z,7Z,10Z,13Z,16Z,19Z)); enzyme: CRLS1 protein (CRLS1)

Linked pathways
Glycolysis via Dihydroxyacetone phosphate

Proteins
Glycerol-3-phosphate dehydrogenase [NAD(+)], cytoplasmic (GPD1, Q5EA88); Phosphatidate cytidylyltransferase 2 (CDS2, A0JNC1); Dihydroxyacetone phosphate acyltransferase (GNPAT, A4IF87); CDP-diacylglycerol--glycerol-3-phosphate 3-phosphatidyltransferase, mitochondrial (PGS1, Q2KJ28); CRLS1 protein (CRLS1, A5PJS7); Protein tyrosine phosphatase, mitochondrial 1 (PTPMT1, Q2NKZ7); 1-acyl-sn-glycerol-3-phosphate acyltransferase delta (AGPAT4, Q5E9R2)

Metabolites
CDP-DG(18:1(11Z)/22:5(7Z,10Z,13Z,16Z,19Z)); CDP-DG(22:6(4Z,7Z,10Z,13Z,16Z,19Z)/22:6(4Z,7Z,10Z,13Z,16Z,19Z)); CL(18:1(11Z)/22:5(7Z,10Z,13Z,16Z,19Z)/22:6(4Z,7Z,10Z,13Z,16Z,19Z)/22:6(4Z,7Z,10Z,13Z,16Z,19Z)); Clupanodonoyl-CoA; Coenzyme A; Cytidine monophosphate; Cytidine triphosphate; Dihydroxyacetone phosphate; Glycerol 3-phosphate; Hydrogen Ion; LPA(18:1(11Z)/0:0); NAD; NADH; PA(18:1(11Z)/22:5(7Z,10Z,13Z,16Z,19Z)); PG(18:1(11Z)/22:5(7Z,10Z,13Z,16Z,19Z)); PGP(18:1(11Z)/22:5(7Z,10Z,13Z,16Z,19Z)); Phosphate; Pyrophosphate; Water; cis-Vaccenoyl-CoA